Glycerolipid metabolism in Lactiplantibacillus plantarum WCFS1
Subsystem of model_Lplantarum_diamond_fast_sampler (BioSystemsUM/merlinv4_paper), a genome-scale metabolic model of Lactiplantibacillus plantarum WCFS1. It holds 11 reactions and 17 genes.

1. UTP + D-Glucose 1-phosphate <=> Diphosphate + UDP-glucose, EC 2.7.7.64, 2.7.7.9
   D-Glucose 1-phosphate + UTP ⇌ Diphosphate + UDP-glucose  (inside)
   Genes: lp_0757

2. UDP-glucose + 1,2-Diacyl-sn-glycerol <=> UDP + 1,2-Diacyl-3-alpha-D-glucosyl-sn-glycerol, EC 2.4.1.337
   1,2-Diacyl-sn-glycerol + UDP-glucose ⇌ 1,2-Diacyl-3-alpha-D-glucosyl-sn-glycerol + UDP  (inside)
   Genes: lp_1275

3. Digalactosyl-diacylglycerol + H2O <=> 1,2-Diacyl-3-beta-D-galactosyl-sn-glycerol + D-Galactose, EC 3.2.1.22
   H2O + Digalactosyl-diacylglycerol ⇌ 1,2-Diacyl-3-beta-D-galactosyl-sn-glycerol + D-Galactose  (inside)
   Genes: lp_3485

4. Propane-1,3-diol + NAD+ <=> 3-Hydroxypropanal + NADH + H+, EC 1.1.1.202
   Propane-1,3-diol + NAD+ ⇌ H+ + NADH + 3-Hydroxypropanal  (inside)
   Genes: lp_3051

5. Acyl-[acyl-carrier protein] + Orthophosphate <=> Acyl phosphate + Acyl-carrier protein, EC 2.3.1.274
   Acyl-[acyl-carrier protein] + Orthophosphate ⇌ Acyl-carrier protein + Acyl phosphate  (inside)
   Genes: lp_1628

6. Acyl phosphate + sn-Glycerol 3-phosphate <=> 1-Acyl-sn-glycerol 3-phosphate + Orthophosphate, EC 2.3.1.275
   sn-Glycerol 3-phosphate + Acyl phosphate ⇌ 1-Acyl-sn-glycerol 3-phosphate + Orthophosphate  (inside)
   Genes: lp_1842

7. Phosphoenolpyruvate + Glycerone <=> Pyruvate + Glycerone phosphate, EC 2.7.1.121
   Phosphoenolpyruvate + Glycerone ⇌ Glycerone phosphate + Pyruvate  (inside)
   Genes: lp_0166 or lp_0168 or lp_0169

8. ATP + Glycerol <=> ADP + sn-Glycerol 3-phosphate, EC 2.7.1.30
   ATP + Glycerol ⇌ sn-Glycerol 3-phosphate + ADP  (inside)
   Genes: lp_0370 or lp_0834 or lp_1250

9. D-Glyceraldehyde + NAD+ + H2O <=> D-Glycerate + NADH + H+, EC 1.2.1.3
   H2O + D-Glyceraldehyde + NAD+ ⇌ H+ + D-Glycerate + NADH  (inside)
   Genes: lp_2873 or lp_1665

10. D-Glycerate + ATP <=> 2-Phospho-D-glycerate + ADP, EC 2.7.1.165
   D-Glycerate + ATP ⇌ 2-Phospho-D-glycerate + ADP  (inside)
   Genes: lp_3266

11. ATP + 1,2-Diacyl-sn-glycerol <=> ADP + Phosphatidate, EC 2.7.1.107
   ATP + 1,2-Diacyl-sn-glycerol ⇌ ADP + Phosphatidate  (inside)
   Genes: lp_1968 or lp_1150